One subsystem of AGORA2 Escherichia coli DEC7B, a genome-scale metabolic model of Escherichia coli DEC7B, version 2.01: 20 reactions and 42 genes.

reaction | equation | compartment | EC | gene rule | PMID
2-Hydroxy-3-oxoadipate glyoxylate-lyase (carboxylating) | 2-Hydroxy-3-oxoadipate + Carbon dioxide ⇌ 2-Oxoglutarate + glyoxylate + proton | cytosol | - | ECDEC7B_RS12280 or WP_001424316.1 | -
glyoxalate carboligase | 2 glyoxylate + proton → 2-Hydroxy-3-oxopropanoate + Carbon dioxide | cytosol | 4.1.1.47 | WP_001096881.1 or ECDEC7B_RS20950 | -
hydroxypyruvate isomerase | 3-hydroxypyruvate ⇌ 2-Hydroxy-3-oxopropanoate | cytosol | 5.3.1.22 | WP_000943544.1 or ECDEC7B_RS20945 or ECDEC7B_RS10235 | -
tartronate semialdehyde reductase irreversible | 2-Hydroxy-3-oxopropanoate + proton + Nicotinamide adenine dinucleotide - reduced → D-glycerate + Nicotinamide adenine dinucleotide | cytosol | - | (ECDEC7B_RS08325 or WP_001303675.1 or ECDEC7B_RS20940 or WP_000765839.1) or (WP_000765839.1 or WP_001303675.1 or ECDEC7B_RS20940 or ECDEC7B_RS08325) | -
Glycerate Kinase | ATP + D-glycerate → D-Glycerate 2-phosphate + ADP + proton | cytosol | 2.7.1.165, 2.7.1.31 | WP_000789751.1 or ECDEC7B_RS15510 or ECDEC7B_RS11620 | -
tartronate semialdehyde reductase, NADP | 2-Hydroxy-3-oxopropanoate + proton + Nicotinamide adenine dinucleotide phosphate - reduced ⇌ D-glycerate + Nicotinamide adenine dinucleotide phosphate | cytosol | 1.1.1.60 | (WP_000765839.1 or ECDEC7B_RS08325 or WP_001303675.1 or ECDEC7B_RS20940) or (WP_000765839.1 or ECDEC7B_RS08325 or WP_001303675.1 or ECDEC7B_RS20940) | -
Glyoxylate Oxidase | glyoxylate + Water + Nicotinamide adenine dinucleotide → 2 proton + Nicotinamide adenine dinucleotide - reduced + oxalate(2-) | cytosol | - | WP_001065572.1 or WP_000183980.1 or WP_001075720.1 | -
Glyoxylate:NADP+ oxidoreductase (CoA-oxalylating) | Coenzyme A + glyoxylate + Nicotinamide adenine dinucleotide phosphate ⇌ Nicotinamide adenine dinucleotide phosphate - reduced + oxalyl-CoA | cytosol | - | WP_071590950.1 | -
Glyoxylate synthase, reversible | Coenzyme A + proton + L-malate ⇌ Acetyl-CoA + glyoxylate + Water | cytosol | 2.3.3.9 | 868166.3.3160_45.peg or 868166.3.4234_44.peg | -
Formate Dehydrogenase | Formate + Nicotinamide adenine dinucleotide → Carbon dioxide + Nicotinamide adenine dinucleotide - reduced | cytosol | 1.2.1.2 | ECDEC7B_RS16390 or (ECDEC7B_RS16400 or ECDEC7B_RS16405) or ECDEC7B_RS16395 or ECDEC7B_RS16275 or (ECDEC7B_RS04490 or ECDEC7B_RS04495) or ECDEC7B_RS04505 or ECDEC7B_RS04500 or ECDEC7B_RS04485 or WP_000115943.1 | -
Glycolaldehyde dehydrogenase | glycolaldehyde + Water + Nicotinamide adenine dinucleotide ⇌ glycolate + 2 proton + Nicotinamide adenine dinucleotide - reduced | cytosol | 1.2.1.21 | ECDEC7B_RS16685 | -
Glycolate oxidase | glycolate + O2 → glyoxylate + Hydrogen peroxide | cytosol | 1.1.3.15 | (WP_000026117.1 or WP_000943100.1) or (ECDEC7B_RS09035 and unknown gene) | -
Glycolate oxidase | glycolate + Ubiquinone-8 → glyoxylate + Ubiquinol-8 | cytosol | 1.1.3.15 | ECDEC7B_RS09045 and ECDEC7B_RS09035 and ECDEC7B_RS09040 | -
Glycolate oxidase | glycolate + Menaquinone 8 → glyoxylate + Menaquinol 8 | cytosol | 1.1.3.15 | ECDEC7B_RS09035 and ECDEC7B_RS09040 and ECDEC7B_RS09045 | -
Glycolate oxidase | 2-Demethylmenaquinone 8 + glycolate → 2-Demethylmenaquinol 8 + glyoxylate | cytosol | 1.1.3.15 | ECDEC7B_RS09045 and ECDEC7B_RS09040 and ECDEC7B_RS09035 | -
Phosphoglycolate Phosphatase | 2-phosphonatoglycolate(3-) + Water → glycolate + hydrogenphosphate | cytosol | 3.1.3.18 | ECDEC7B_RS07025 or WP_001031729.1 | -
(R,R)-tartrate carboxy-lyase (D-glycerate-forming), irreversible | proton + L-tartrate → Carbon dioxide + D-glycerate | cytosol | - | ECDEC7B_RS14730 and ECDEC7B_RS14730 | -
L(+)-tartrate dehydratase | L-tartrate → Water + Oxaloacetate | cytosol | 4.2.1.32 | ECDEC7B_RS08620 or ECDEC7B_RS08625 | -
tartrate dehydrogenase | Nicotinamide adenine dinucleotide + L-tartrate ⇌ proton + Nicotinamide adenine dinucleotide - reduced + Oxaloglycolate | cytosol | 1.1.1.93 | (ECDEC7B_RS14730 and ECDEC7B_RS14730) or ECDEC7B_RS14730 | -
meso-Tartaric acid:NAD+ oxidoreductase | Nicotinamide adenine dinucleotide + meso-Tartrate ⇌ proton + Nicotinamide adenine dinucleotide - reduced + Oxaloglycolate | cytosol | 1.1.1.93 | (ECDEC7B_RS14730 and ECDEC7B_RS14730) or ECDEC7B_RS14730 | -

Subsystem: Glyoxylate and dicarboxylate metabolism